EMBL GEMs Rhodopseudomonas palustris CGA009: genome-scale metabolic model of Rhodopseudomonas palustris CGA009
Built automatically with CarveMe from the RefSeq genome (Machado et al. 2018, PMID 30192979).

The model has 1837 reactions, 1324 metabolites and 945 genes. Metabolites by compartment: cytosol 921, periplasm 221, extracellular space 182.
The model file names no subsystems; reactions are grouped by the subsystem or pathway that their identifiers have in BiGG, VMH, KEGG or MetaCyc, so a group may be only a fragment of its pathway.

Subsystems (reactions, genes):
- Exchange and demand reactions: 183, 0
- Cofactor and Prosthetic Group Biosynthesis: 147, 124
- Transport, Inner Membrane: 131, 87
- Glycerophospholipid metabolism: 128, 16
- Cell Envelope Biosynthesis: 126, 58
- Alternate Carbon Metabolism: 102, 83
- Nucleotide Salvage Pathway: 93, 57
- Transport, Outer Membrane Porin: 92, 4
- Transport: 69, 70
- Membrane Lipid Metabolism: 59, 39
- Inorganic Ion Transport and Metabolism: 42, 38
- Lipopolysaccharide Biosynthesis / Recycling: 35, 23
- Arginine and proline metabolism: 30, 28
- Murein Recycling: 29, 24
- Transport, extracellular: 27, 20
- Oxidative Phosphorylation: 25, 26
- Transport, Outer Membrane: 24, 4
- Tyrosine, Tryptophan, and Phenylalanine Metabolism: 24, 30
- Purine and Pyrimidine Biosynthesis: 23, 24
- Reactions with no subsystem: 23, 18
- Methionine Metabolism: 21, 23
- Glycolysis / Gluconeogenesis: 20, 24
- Valine, leucine, and isoleucine metabolism: 19, 18
- Lysine metabolism: 16, 10
- Histidine metabolism: 15, 16
- PHAs Metabolism: 14, 2
- Folate Metabolism: 13, 11
- Threonine and Lysine Metabolism: 13, 17
- Amino acids and related molecules: 12, 9
- Pyruvate metabolism: 11, 18
- Citric Acid Cycle: 11, 11
- Cysteine Metabolism: 11, 25
- Murein Biosynthesis: 11, 8
- Carbohydrates and related molecules: 10, 7
- Pentose phosphate pathway: 10, 8
- Glycine and Serine Metabolism: 9, 10
- 4 hydroxyphenylacetate catabolism: 8, 7
- Amino Acid Metabolism: 8, 5
- Nitrogen metabolism: 8, 12
- Phosphate and sulfur: 8, 2
- Aromatic Compounds Degradation, B Ketoadipate pathway: 7, 5
- Anaplerotic Reactions: 7, 8
- Tyrosine metabolism: 6, 6
- Aromatic Compound degradation: 6, 5
- Lipids: 5, 2
- Butanoate metabolism: 5, 4
- Alanine and Aspartate Metabolism: 5, 9
- Sulfur metabolism: 5, 5
- Valine, leucine and isoleucine degradation: 5, 4
- Central Metabolism: 5, 9
- Vitamins and Cofactor Biosynthesis: 4, 4
- Methylglyoxal Metabolism: 4, 11
- Energy Metabolism: 4, 6
- NAD Metabolism: 4, 3
- Fatty Acid Degradation: 3, 4
- Propanoate metabolism: 3, 6
- Nucleotide Metabolism: 3, 3
- TCA cycle: 3, 5
- Glycine, serine and threonine metabolism: 3, 3
- Putative Transporters: 3, 1
- Purine metabolism: 3, 0
- Polyprenyl Metabolism: 3, 2
- Fatty acid activation: 3, 5
- Fructose and mannose metabolism: 3, 4
- Glutamate metabolism: 3, 7
- Glycine, serine, alanine, and threonine metabolism: 3, 5
- Nucleotides: 2, 3
- Glycerolipid metabolism: 2, 3
- Redox Metabolism: 2, 3
- Tryptophan metabolism: 2, 2
- Alternate Carbon and Nitrogen source, Amines and Polyamines Metabolism: 2, 2
- Aromatic Compounds Degradation, Toluene Pathway: 2, 2
- Other Amino Acid Metabolism: 2, 3
- Folate biosynthesis: 2, 0
- Pyrimidine catabolism: 2, 1
- Riboflavin metabolism: 2, 2
- Glyoxylate and dicarboxylate metabolism: 2, 6
- Glyoxylate Metabolism: 2, 1
- Calvin cycle/Pentose phosphate pathway: 2, 1
- Glutathione metabolism: 2, 1
- Starch and sucrose metabolism: 2, 1
- Biomass and maintenance functions: 2, 2
- Gluconeogenesis: 2, 1
- Respiration: 2, 2
- Nucleotides and nucleic acids: 2, 3
- Benzoate degradation: 1, 3
- Urea cycle and metabolism of amino groups: 1, 1
- Carbohydrate Metabolism: 1, 0
- Coenzymes and prosthetic groups: 1, 1
- Stickland Reaction: 1, 1
- Urea cycle/amino group metabolism: 1, 1
- Methane metabolism: 1, 6
- Membrane bioenergetics: 1, 0
- Glycolysis: 1, 0
- Galactose metabolism: 1, 0
- One carbon pool by folate: 1, 0
- Membrane Metabolism: 1, 0
- Terpenoid backbone biosynthesis: 1, 1
- Channel-type facilitator: 1, 5
- 1 2 Propanediol Catabolism: 1, 1
- Inositol Metabolism: 1, 1
- Other: 1, 0
- Fatty Acid Metabolism: 1, 0
- Vitamin B6 metabolism: 1, 1
- Pyrimidine metabolism: 1, 1
- Carbon fixation: 1, 2
- Secondary transporters: 1, 0
- Alanine, aspartate and glutamate metabolism: 1, 1
- Oxidoreduction of electron transfer metabolites: 1, 1
- SUCC transport: 1, 1
- SUC transport: 1, 0
- Lipopolysaccharide biosynthesis: 1, 1
- Cofactor and Prosthetic Group Metabolism: 1, 3
- ATP-driven transport: 1, 10
- UREA CYCLE: 1, 7
- Transport, ABC system: 1, 5

Biomass reaction Biomass reaction: 0.000215957 10-Formyltetrahydrofolate + 0.497466 L-Alanine + 0.000215957 S-Adenosyl-L-methionine + 0.286451 L-Arginine + 0.233442 L-Asparagine + 0.233442 L-Aspartate + 52.4155 ATP + 0.00504062 Calcium + 0.00504062 Chloride + 0.000557809 Coenzyme A + 9.68419e-05 Co2+ + 0.129292 CTP + 0.000686609 Cu2+ + 0.0886878 L-Cysteine + 0.0253397 DATP + 0.0261638 DCTP + 0.0261638 DGTP + 0.0253397 DTTP + 0.000215957 Flavin adenine dinucleotide oxidized + 0.00650293 Fe2+ + 0.00756142 Fe3+ + 0.254849 L-Glutamine + 0.254849 L-Glutamate + 0.59329 Glycine + 0.208303 GTP + 47.0666 H2O + 0.0917461 L-Histidine + 0.281354 L-Isoleucine + 0.189029 Potassium + 0.436303 L-Leucine + 0.332324 L-Lysine + 0.148832 L-Methionine + 0.00840103 Magnesium + 0.000215957 5,10-Methylenetetrahydrofolate + 0.000669178 Mn2+ + 9.68419e-05 Menaquinol 8 + 0.00177318 Nicotinamide adenine dinucleotide + 0.000432883 Nicotinamide adenine dinucleotide phosphate + 0.179414 L-Phenylalanine + 0.214074 L-Proline + 0.000215957 Pyridoxal 5'-phosphate + 0.000215957 Riboflavin + 0.208977 L-Serine + 0.004201 Sulfate + 0.000215957 5,6,7,8-Tetrahydrofolate + 0.000215957 Thiamine diphosphate + 0.245675 L-Threonine + 0.0550478 L-Tryptophan + 0.133541 L-Tyrosine + 0.0968419 Undecaprenyl-diphospho-N-acetylmuramoyl-(N-acetylglucosamine)-L-ala-D-glu-meso-2,6-diaminopimeloyl-D-ala-D-ala + 0.139553 UTP + 0.409798 L-Valine + 0.000330231 Zinc => 52.2462 ADP + 52.2462 H+ + 52.242 Phosphate + 0.749462 Diphosphate